Cofactor and Prosthetic Group Biosynthesis in Escherichia coli str. K-12 substr. MG1655
Subsystem of ijo1366_netrxn_irreversible2 (dmccloskey/SBaaS), a genome-scale metabolic model of Escherichia coli str. K-12 substr. MG1655. It holds 16 reactions and 16 genes.

1. 5'-deoxyadenosine nuclosidase (5DOAN)
   H2O + 5'-Deoxyadenosine → Adenine + 5'-deoxyribose  (cytoplasm)
   Genes: mtn

2. dihydrofolate reductase (DHFR), EC 1.5.1.3
   H+ + 7,8-Dihydrofolate + NADPH → NADP+ + 5,6,7,8-Tetrahydrofolate  (cytoplasm)
   Genes: folM or folA

3. 1-deoxy-D-xylulose 5-phosphate synthase (DXPS), EC 2.2.1.7
   H+ + Pyruvate + Glyceraldehyde 3-phosphate → CO2 + 1-deoxy-D-xylulose 5-phosphate  (cytoplasm)
   Genes: dxs

4. FAD reductase (FADRx), EC 1.5.1.36, 1.5.1.37, 1.5.1.45
   H+ + FAD + NADH → NAD+ + FADH2  (cytoplasm)
   Genes: fre

5. Isochorismate Synthase (ICHORSi)
   chorismate → Isochorismate  (cytoplasm)
   Genes: entC

6. 1-hydroxy-2-methyl-2-(E)-butenyl 4-diphosphate reductase (ipdp) (IPDPS), EC 1.17.1.2
   H+ + 1-hydroxy-2-methyl-2-(E)-butenyl 4-diphosphate + NADH → Isopentenyl diphosphate + NAD+ + H2O  (cytoplasm)
   Genes: ispH

7. Octaprenyl pyrophosphate synthase (OCTDPS), EC 2.5.1.90
   Farnesyl diphosphate + 5 Isopentenyl diphosphate → 5 Diphosphate + all-trans-Octaprenyl diphosphate  (cytoplasm)
   Genes: ispB

8. Undecaprenyl diphosphate synthase (UDCPDPS), EC 2.5.1, 2.5.1.31, 2.5.1.
   Farnesyl diphosphate + 8 Isopentenyl diphosphate → Undecaprenyl diphosphate + 8 Diphosphate  (cytoplasm)
   Genes: ispU

9. molybdenum cofactor synthase (MOCOS)
   2 H+ + adenylated molybdopterin + Molybdate → molybdenum cofactor + AMP + H2O + Cu2+  (cytoplasm)
   Genes: moeA

10. NADP phosphatase (NADPPPS), EC 3.1.3.-, 3.1.3.1, 3.1.3.2
   NADP+ + H2O → Phosphate + NAD+  (cytoplasm)

11. porphobilinogen synthase (PPBNGS), EC 4.2.1.24
   2 5-Amino-4-oxopentanoate → H+ + Porphobilinogen + 2 H2O  (cytoplasm)
   Genes: hemB

12. iron-sulfur cluster damage (peroxide, spontaneous) (FESD1s)
   2 H+ + 2 [4Fe-4S] iron-sulfur cluster + Hydrogen peroxide → 2 Fe3+ + 2 H2O + 2 [3Fe-4S] damaged iron-sulfur cluster  (cytoplasm)
   Genes: none (spontaneous)

13. iron-sulfur cluster repair (FESR)
   [3Fe-4S] damaged iron-sulfur cluster + Fe2+ → [4Fe-4S] iron-sulfur cluster  (cytoplasm)
   Genes: ytfE

14. ISC [2Fe-2S] Synthesis (I2FE2SS)
   IscU scaffold protein + 2 IscS with bound sulfur + FADH2 + 2 Fe2+ → 6 H+ + IscU with bound [2Fe-2S] cluster + FAD + 2 IscS sulfur acceptor protein  (cytoplasm)
   Genes: cyaY and iscS and iscU

15. ISC Cysteine desulfuration (ICYSDS)
   L-Cysteine + IscS sulfur acceptor protein → L-Alanine + IscS with bound sulfur  (cytoplasm)
   Genes: iscS

16. ISC [2Fe-2S] Transfer (I2FE2ST)
   4 H+ + IscU with bound [2Fe-2S] cluster → IscU scaffold protein + [2Fe-2S] iron-sulfur cluster  (cytoplasm)
   Genes: iscA and iscU

Genes: mtn, folM, folA, dxs, fre, ytfE, cyaY, iscS, iscU, iscA, entC, ispH, moeA, ispB, hemB, ispU